Glutathione metabolism in Aquifex aeolicus (strain VF5)
Subsystem of Path2Models BMID000000141549, a genome-scale metabolic model of Aquifex aeolicus (strain VF5). It holds 9 reactions and 12 genes.
The model assigns no subsystems; reactions are grouped by the KEGG pathway of their KEGG reaction, so a group may be only a fragment of its pathway. Arrows are two-way because the pipeline did not curate directions.

reaction | equation | compartment | EC | gene rule | PMID
D-glucose-6-phosphate:NADP+ 1-oxidoreductase | H(+) + 6-O-phosphono-D-glucono-1,5-lactone + NADPH <-> NADP(+) + beta-D-glucose 6-phosphate(2-) | intracellular | 1.1.1.49 | aq_497 or MetaCyc_GJBH_367_MONOMER | -
6-phospho-D-gluconate:NADP+ 2-oxidoreductase (decarboxylating) | CO(2) + D-ribulose 5-phosphate(2-) + NADPH <-> 6-phosphonatooxy-D-gluconate + NADP(+) | intracellular | 1.1.1.-, 1.1.1.44 | aq_498 or MetaCyc_GJBH_368_MONOMER | -
Isocitrate:NADP+ oxidoreductase (decarboxylating) | CO(2) + 2-oxoglutarate + NADPH <-> NADP(+) + isocitrate(3-) | intracellular | 1.1.1.42 | aq_1512 | -
L-ornithine carboxy-lyase (putrescine-forming) | H(+) + L-ornithinium(1+) <-> putrescine + CO(2) | intracellular | 4.1.1.17 | aq_728 or MetaCyc_GJBH_524_MONOMER | -
S-adenosylmethioninamine:putrescine 3-aminopropyltransferase | H(+) + spermidine(3+) + 5'-S-methyl-5'-thioadenosine <-> putrescine + S-adenosylmethioninaminium | intracellular | 2.5.1.16 | aq_062 or aq_1350 or MetaCyc_GJBH_48_MONOMER or MetaCyc_GJBH_968_MONOMER | -
S-adenosylmethioninamine:spermidine 3-aminopropyltransferase | H(+) + 5'-S-methyl-5'-thioadenosine + spermine(4+) <-> spermidine(3+) + S-adenosylmethioninaminium | intracellular | 2.5.1.16, 2.5.1.22 | aq_062 or aq_1350 | -
S-adenosylmethioninamine:cadaverine 3-aminopropyltransferase | H(+) + 5'-S-methyl-5'-thioadenosine + aminopropylcadaverine <-> S-adenosylmethioninaminium + cadaverine | intracellular | 2.5.1.16 | aq_062 or aq_1350 | -
L-cysteinylglycine dipeptidase | H2O + L-cysteinylglycine <-> glycine + L-cysteine zwitterion | intracellular | 3.4.11.1, 3.4.11.2, 3.4.11.23, 3.4.13.-, 3.4.13.18, 3.4.13.3 | aq_2099 | -
R04951 | H2O + R-S-Cysteinylglycine <-> S-alkyl-L-cysteine + glycine | intracellular | 3.4.11.1, 3.4.11.2, 3.4.11.23, 3.4.13.- | aq_2099 | -